Reactions with no subsystem in an organism or community that the file does not name (part 2 of 3)
Subsystem of Oleispira_sp_MAG_03_testmultiplegenomes (TheMEMOLab/SalmonMicrobialGenomeAtlas_SMGA), a genome-scale metabolic model of an organism or community that the file does not name. It holds 308 reactions and 208 genes.

116. 1 hexadec 7 enoyl sn glycerol 3 phosphate O acyltransferase n C16 1 (R_rxn08087), EC 2.3.1.51
   H+ + Cis-hexadec-9-enoyl-[acyl-carrier protein] (n-C16:1) + 1-hexadec-9-enoyl-sn-glycerol 3-phosphate → ACP + 1,2-dihexadec-9-enoyl-sn-glycerol 3-phosphate  (cytosol)
   Genes: Oleispira_sp._MAG_03__testmultiplegenomes.RAST.CDS.2611 or Oleispira_sp._MAG_03__testmultiplegenomes.RAST.CDS.609

117. laurate acyl carrier protein ligase (R_rxn08020), EC 6.2.1.20
   ATP + ACP + Dodecanoate (n-C12:0) → H+ + Diphosphate + AMP + Dodecanoyl-ACP (n-C12:0ACP)  (cytosol)
   Genes: Oleispira_sp._MAG_03__testmultiplegenomes.RAST.CDS.2217 or Oleispira_sp._MAG_03__testmultiplegenomes.RAST.CDS.315

118. 1 tetradecanoyl sn glycerol 3 phosphate O acyltransferase n C12 0 (R_rxn08083), EC 2.3.1.51
   H+ + Dodecanoyl-ACP (n-C12:0ACP) + 1-dodecanoyl-sn-glycerol 3-phosphate → ACP + 1,2-didodecanoyl-sn-glycerol 3-phosphate  (cytosol)
   Genes: Oleispira_sp._MAG_03__testmultiplegenomes.RAST.CDS.609 or Oleispira_sp._MAG_03__testmultiplegenomes.RAST.CDS.2611

119. RXN 5741c (R_rxn08022), EC 6.2.1.20, 6.2.1.47
   ATP + ACP + Octanoate (n-C8:0) → H+ + Diphosphate + AMP + Octanoyl-ACP (n-C8:0ACP)  (cytosol)
   Genes: Oleispira_sp._MAG_03__testmultiplegenomes.RAST.CDS.315

120. CDP diacylglycerol synthetase n C12 0 (R_rxn08306), EC 2.7.7.41
   CTP + 1,2-didodecanoyl-sn-glycerol 3-phosphate → H+ + Diphosphate + CDP-1,2-didodecanoylglycerol  (cytosol)
   Genes: Oleispira_sp._MAG_03__testmultiplegenomes.RAST.CDS.1864 or Oleispira_sp._MAG_03__testmultiplegenomes.RAST.CDS.1511

121. Phosphatidylglycerol synthase n C12 0 (R_rxn09108), EC 2.7.8.5
   Glycerol 3-phosphate + CDP-1,2-didodecanoylglycerol ⇌ CMP + Phosphatidylglycerophosphate (didodecanoyl, n-C12:0)  (cytosol)
   Genes: Oleispira_sp._MAG_03__testmultiplegenomes.RAST.CDS.1137

122. phosphatidylglycerol phosphate phosphatase periplasm n C14 0 (R_rxn09101), EC 3.1.3.27
   H2O + Phosphatidylglycerophosphate (didodecanoyl, n-C12:0) → H+ + Phosphate + Phosphatidylglycerol (didodecanoyl, n-C12:0)  (cytosol)
   Genes: Oleispira_sp._MAG_03__testmultiplegenomes.RAST.CDS.1626

123. Phosphatidylserine syntase n C12 0 (R_rxn09205), EC 2.7.8.8
   L-Serine + CDP-1,2-didodecanoylglycerol → 2 H+ + CMP + Phosphatidylserine (didodecanoyl, n-C12:0)  (cytosol)
   Genes: Oleispira_sp._MAG_03__testmultiplegenomes.RAST.CDS.1795 or Oleispira_sp._MAG_03__testmultiplegenomes.RAST.CDS.18

124. Phosphatidylserine decarboxylase n C12 0 (R_rxn09197), EC 4.1.1.65
   2 H+ + Phosphatidylserine (didodecanoyl, n-C12:0) → CO2 + Phosphatidylethanolamine (didodecanoyl, n-C12:0)  (cytosol)
   Genes: Oleispira_sp._MAG_03__testmultiplegenomes.RAST.CDS.1714

125. glycerol 3 phosphate acyltransferase C12 0 (R_rxn08546), EC 2.3.1.15
   Glycerol 3-phosphate + Dodecanoyl-ACP (n-C12:0ACP) → ACP + 1-dodecanoyl-sn-glycerol 3-phosphate  (cytosol)
   Genes: Oleispira_sp._MAG_03__testmultiplegenomes.RAST.CDS.2869 or Oleispira_sp._MAG_03__testmultiplegenomes.RAST.CDS.2217

126. Lysophospholipase L1 2 acylglycerophosphotidate n C12 0 periplasm (R_rxn08796), EC 3.1.1.5
   H2O + 1-dodecanoyl-sn-glycerol 3-phosphate ⇌ H+ + Glycerol 3-phosphate + Dodecanoate (n-C12:0)  (cytosol)
   Genes: Oleispira_sp._MAG_03__testmultiplegenomes.RAST.CDS.2636 or Oleispira_sp._MAG_03__testmultiplegenomes.RAST.CDS.3341

127. Lysophospholipase L1 2 acylglycerophosphoethanolamine n C12 0 periplasm (R_rxn08803), EC 3.1.1.5
   H2O + 1-Acyl-sn-glycero-3-phosphoethanolamine (n-C12:0) ⇌ H+ + Sn-Glycero-3-phosphoethanolamine + Dodecanoate (n-C12:0)  (cytosol)
   Genes: Oleispira_sp._MAG_03__testmultiplegenomes.RAST.CDS.2636 or Oleispira_sp._MAG_03__testmultiplegenomes.RAST.CDS.3341

128. Lysophospholipase L1 2 acylglycerophosphoglycerol n C12 0 periplasm (R_rxn08810), EC 3.1.1.5
   H2O + 1-Acyl-sn-glycero-3-phosphoglycerol (n-C12:0) ⇌ H+ + Dodecanoate (n-C12:0) + Glycerophosphoglycerol  (cytosol)
   Genes: Oleispira_sp._MAG_03__testmultiplegenomes.RAST.CDS.3341 or Oleispira_sp._MAG_03__testmultiplegenomes.RAST.CDS.2636

129. Lysophospholipase L2 2 acylglycerophosphotidate n C12 0 (R_rxn08817), EC 3.1.1.5
   H2O + 2-dodecanoyl-sn-glycerol 3-phosphate ⇌ 2 H+ + Glycerol 3-phosphate + Dodecanoate (n-C12:0)  (cytosol)
   Genes: Oleispira_sp._MAG_03__testmultiplegenomes.RAST.CDS.3341 or Oleispira_sp._MAG_03__testmultiplegenomes.RAST.CDS.2636

130. Lysophospholipase L2 2 acylglycerophosphoethanolamine n C12 0 (R_rxn08838), EC 3.1.1.5
   H2O + 2-Acyl-sn-glycero-3-phosphoethanolamine (n-C12:0) ⇌ H+ + Sn-Glycero-3-phosphoethanolamine + Dodecanoate (n-C12:0)  (cytosol)
   Genes: Oleispira_sp._MAG_03__testmultiplegenomes.RAST.CDS.3341 or Oleispira_sp._MAG_03__testmultiplegenomes.RAST.CDS.2636

131. Lysophospholipase L2 2 acylglycerophosphoglycerol n C12 0 (R_rxn08845), EC 3.1.1.5
   H2O + 2-Acyl-sn-glycero-3-phosphoglycerol (n-C12:0) ⇌ H+ + Dodecanoate (n-C12:0) + Glycerophosphoglycerol  (cytosol)
   Genes: Oleispira_sp._MAG_03__testmultiplegenomes.RAST.CDS.3341 or Oleispira_sp._MAG_03__testmultiplegenomes.RAST.CDS.2636

132. Glycerophosphodiester phosphodiesterase (R_rxn08669), EC 3.1.4.46
   H2O + Glycerophosphoglycerol → H+ + Glycerol 3-phosphate + Glycerol  (cytosol)
   Genes: Oleispira_sp._MAG_03__testmultiplegenomes.RAST.CDS.313 or Oleispira_sp._MAG_03__testmultiplegenomes.RAST.CDS.3312

133. glycerol 3 phosphate acyltransferase C14 0 (R_rxn08547), EC 2.3.1.15
   Glycerol 3-phosphate + Myristoyl-ACP (n-C14:0ACP) → ACP + 1-tetradecanoyl-sn-glycerol 3-phosphate  (cytosol)
   Genes: Oleispira_sp._MAG_03__testmultiplegenomes.RAST.CDS.2869

134. 1 tetradecanoyl sn glycerol 3 phosphate O acyltransferase n C14 0 (R_rxn08084), EC 2.3.1.51
   H+ + Myristoyl-ACP (n-C14:0ACP) + 1-tetradecanoyl-sn-glycerol 3-phosphate → ACP + 1,2-ditetradecanoyl-sn-glycerol 3-phosphate  (cytosol)
   Genes: Oleispira_sp._MAG_03__testmultiplegenomes.RAST.CDS.2313 or (Oleispira_sp._MAG_03__testmultiplegenomes.RAST.CDS.2611 or Oleispira_sp._MAG_03__testmultiplegenomes.RAST.CDS.609)

135. CDP diacylglycerol synthetase n C14 0 (R_rxn08307), EC 2.7.7.41
   CTP + 1,2-ditetradecanoyl-sn-glycerol 3-phosphate → H+ + Diphosphate + CDP-1,2-ditetradecanoylglycerol  (cytosol)
   Genes: Oleispira_sp._MAG_03__testmultiplegenomes.RAST.CDS.1864 or Oleispira_sp._MAG_03__testmultiplegenomes.RAST.CDS.1511

136. Phosphatidylglycerol synthase n C14 0 (R_rxn09109), EC 2.7.8.5
   Glycerol 3-phosphate + CDP-1,2-ditetradecanoylglycerol ⇌ CMP + Phosphatidylglycerophosphate (ditetradecanoyl, n-C14:0)  (cytosol)
   Genes: Oleispira_sp._MAG_03__testmultiplegenomes.RAST.CDS.1137

137. phosphatidylglycerol phosphate phosphatase periplasm n C14 0 (R_rxn09102), EC 3.1.3.27
   H2O + Phosphatidylglycerophosphate (ditetradecanoyl, n-C14:0) → H+ + Phosphate + Phosphatidylglycerol (ditetradecanoyl, n-C14:0)  (cytosol)
   Genes: Oleispira_sp._MAG_03__testmultiplegenomes.RAST.CDS.1626

138. Phosphatidylserine syntase n C14 0 (R_rxn09206), EC 2.7.8.8
   L-Serine + CDP-1,2-ditetradecanoylglycerol → 2 H+ + CMP + Phosphatidylserine (ditetradecanoyl, n-C14:0)  (cytosol)
   Genes: Oleispira_sp._MAG_03__testmultiplegenomes.RAST.CDS.1795 or Oleispira_sp._MAG_03__testmultiplegenomes.RAST.CDS.18

139. Phosphatidylserine decarboxylase n C14 0 (R_rxn09198), EC 4.1.1.65
   2 H+ + Phosphatidylserine (ditetradecanoyl, n-C14:0) → CO2 + Phosphatidylethanolamine (ditetradecanoyl, n-C14:0)  (cytosol)
   Genes: Oleispira_sp._MAG_03__testmultiplegenomes.RAST.CDS.1714

140. Lysophospholipase L1 2 acylglycerophosphotidate n C14 0 periplasm (R_rxn08797), EC 3.1.1.5
   H2O + 1-tetradecanoyl-sn-glycerol 3-phosphate ⇌ H+ + Glycerol 3-phosphate + Tetradecanoate (n-C14:0)  (cytosol)
   Genes: Oleispira_sp._MAG_03__testmultiplegenomes.RAST.CDS.2636 or Oleispira_sp._MAG_03__testmultiplegenomes.RAST.CDS.3341

141. glycerol 3 phosphate acyltransferase C14 1 (R_rxn08548), EC 2.3.1.15
   2 H+ + Glycerol 3-phosphate + Cis-tetradec-7-enoyl-[acyl-carrier protein] (n-C14:1) → ACP + 1-tetradec-7-enoyl-sn-glycerol 3-phosphate  (cytosol)
   Genes: Oleispira_sp._MAG_03__testmultiplegenomes.RAST.CDS.2869 or Oleispira_sp._MAG_03__testmultiplegenomes.RAST.CDS.2217

142. Lysophospholipase L1 2 acylglycerophosphotidate n C14 1 periplasm (R_rxn08798), EC 3.1.1.5
   H2O + 1-tetradec-7-enoyl-sn-glycerol 3-phosphate → 2 H+ + Glycerol 3-phosphate + Tetradecenoate (n-C14:1)  (cytosol)
   Genes: Oleispira_sp._MAG_03__testmultiplegenomes.RAST.CDS.3341 or Oleispira_sp._MAG_03__testmultiplegenomes.RAST.CDS.2636

143. glycerol 3 phosphate acyltransferase C16 0 (R_rxn08549), EC 2.3.1.15
   2 H+ + Glycerol 3-phosphate + Palmitoyl-ACP (n-C16:0ACP) → ACP + 1-hexadecanoyl-sn-glycerol 3-phosphate  (cytosol)
   Genes: Oleispira_sp._MAG_03__testmultiplegenomes.RAST.CDS.2869 or Oleispira_sp._MAG_03__testmultiplegenomes.RAST.CDS.2217

144. 1 hexadecanoyl sn glycerol 3 phosphate O acyltransferase n C16 0 (R_rxn08086), EC 2.3.1.51
   H+ + Palmitoyl-ACP (n-C16:0ACP) + 1-hexadecanoyl-sn-glycerol 3-phosphate → ACP + 1,2-dihexadecanoyl-sn-glycerol 3-phosphate  (cytosol)
   Genes: Oleispira_sp._MAG_03__testmultiplegenomes.RAST.CDS.2611 or Oleispira_sp._MAG_03__testmultiplegenomes.RAST.CDS.609

145. CDP diacylglycerol synthetase n C16 0 (R_rxn08309), EC 2.7.7.41
   CTP + 1,2-dihexadecanoyl-sn-glycerol 3-phosphate → H+ + Diphosphate + CDP-1,2-dihexadecanoylglycerol  (cytosol)
   Genes: Oleispira_sp._MAG_03__testmultiplegenomes.RAST.CDS.1864 or Oleispira_sp._MAG_03__testmultiplegenomes.RAST.CDS.1511

146. Phosphatidylglycerol synthase n C16 0 (R_rxn09111), EC 2.7.8.5
   Glycerol 3-phosphate + CDP-1,2-dihexadecanoylglycerol ⇌ CMP + Phosphatidylglycerophosphate (dihexadecanoyl, n-C16:0)  (cytosol)
   Genes: Oleispira_sp._MAG_03__testmultiplegenomes.RAST.CDS.1137

147. phosphatidylglycerol phosphate phosphatase periplasm n C16 0 (R_rxn09104), EC 3.1.3.27
   H2O + Phosphatidylglycerophosphate (dihexadecanoyl, n-C16:0) → H+ + Phosphate + Phosphatidylglycerol (dihexadecanoyl, n-C16:0)  (cytosol)
   Genes: Oleispira_sp._MAG_03__testmultiplegenomes.RAST.CDS.1626

148. apolipoprotein N acyltransferase phosphatidylglycerol periplasm (R_rxn08120)
   Phosphatidylglycerol (dihexadecanoyl, n-C16:0) + alipp ⇌ H+ + 2-Acyl-sn-glycero-3-phosphoglycerol (n-C16:0) + lipp  (cytosol)
   Genes: Oleispira_sp._MAG_03__testmultiplegenomes.RAST.CDS.3361

149. 2 acyl glycerophospho glycerol acyltransferase n C16 0 (R_rxn07963), EC 2.3.1.40
   ATP + Hexadecanoate (n-C16:0) + 2-Acyl-sn-glycero-3-phosphoglycerol (n-C16:0) → H+ + Diphosphate + AMP + Phosphatidylglycerol (dihexadecanoyl, n-C16:0)  (cytosol)
   Genes: Oleispira_sp._MAG_03__testmultiplegenomes.RAST.CDS.315

150. Lysophospholipase L2 2 acylglycerophosphoglycerol n C16 0 (R_rxn08848), EC 3.1.1.5
   H2O + 2-Acyl-sn-glycero-3-phosphoglycerol (n-C16:0) ⇌ H+ + Hexadecanoate (n-C16:0) + Glycerophosphoglycerol  (cytosol)
   Genes: Oleispira_sp._MAG_03__testmultiplegenomes.RAST.CDS.3341 or Oleispira_sp._MAG_03__testmultiplegenomes.RAST.CDS.2636

151. Lysophospholipase L1 2 acylglycerophosphoglycerol n C14 0 periplasm (R_rxn08811), EC 3.1.1.5
   H2O + 1-Acyl-sn-glycero-3-phosphoglycerol (n-C14:0) ⇌ H+ + Tetradecanoate (n-C14:0) + Glycerophosphoglycerol  (cytosol)
   Genes: Oleispira_sp._MAG_03__testmultiplegenomes.RAST.CDS.2636 or Oleispira_sp._MAG_03__testmultiplegenomes.RAST.CDS.3341

152. Lysophospholipase L1 2 acylglycerophosphoglycerol n C14 1 periplasm (R_rxn08812), EC 3.1.1.5
   H2O + 1-Acyl-sn-glycero-3-phosphoglycerol (n-C14:1) ⇌ H+ + Tetradecenoate (n-C14:1) + Glycerophosphoglycerol  (cytosol)
   Genes: Oleispira_sp._MAG_03__testmultiplegenomes.RAST.CDS.2636 or Oleispira_sp._MAG_03__testmultiplegenomes.RAST.CDS.3341

153. Lysophospholipase L1 2 acylglycerophosphoglycerol n C16 0 periplasm (R_rxn08813), EC 3.1.1.5
   H2O + 1-Acyl-sn-glycero-3-phosphoglycerol (n-C16:0) ⇌ H+ + Hexadecanoate (n-C16:0) + Glycerophosphoglycerol  (cytosol)
   Genes: Oleispira_sp._MAG_03__testmultiplegenomes.RAST.CDS.3341 or Oleispira_sp._MAG_03__testmultiplegenomes.RAST.CDS.2636

154. Lysophospholipase L1 2 acylglycerophosphoglycerol n C16 1 periplasm (R_rxn08814), EC 3.1.1.5
   H2O + 1-Acyl-sn-glycero-3-phosphoglycerol (n-C16:1) ⇌ H+ + Hexadecenoate (n-C16:1) + Glycerophosphoglycerol  (cytosol)
   Genes: Oleispira_sp._MAG_03__testmultiplegenomes.RAST.CDS.3341 or Oleispira_sp._MAG_03__testmultiplegenomes.RAST.CDS.2636

155. Lysophospholipase L1 2 acylglycerophosphoglycerol n C18 0 periplasm (R_rxn08815), EC 3.1.1.5
   H2O + 1-Acyl-sn-glycero-3-phosphoglycerol (n-C18:0) ⇌ H+ + Octadecanoate (n-C18:0) + Glycerophosphoglycerol  (cytosol)
   Genes: Oleispira_sp._MAG_03__testmultiplegenomes.RAST.CDS.2636 or Oleispira_sp._MAG_03__testmultiplegenomes.RAST.CDS.3341

156. Lysophospholipase L1 2 acylglycerophosphoglycerol n C18 1 periplasm (R_rxn08816), EC 3.1.1.5
   H2O + 1-Acyl-sn-glycero-3-phosphoglycerol (n-C18:1) ⇌ H+ + Octadecenoate (n-C18:1) + Glycerophosphoglycerol  (cytosol)
   Genes: Oleispira_sp._MAG_03__testmultiplegenomes.RAST.CDS.3341 or Oleispira_sp._MAG_03__testmultiplegenomes.RAST.CDS.2636

157. Lysophospholipase L2 2 acylglycerophosphoglycerol n C14 0 (R_rxn08846), EC 3.1.1.5
   H2O + 2-Acyl-sn-glycero-3-phosphoglycerol (n-C14:0) ⇌ H+ + Tetradecanoate (n-C14:0) + Glycerophosphoglycerol  (cytosol)
   Genes: Oleispira_sp._MAG_03__testmultiplegenomes.RAST.CDS.2636 or Oleispira_sp._MAG_03__testmultiplegenomes.RAST.CDS.3341

158. Lysophospholipase L2 2 acylglycerophosphoglycerol n C16 1 (R_rxn08849), EC 3.1.1.5
   H2O + 2-Acyl-sn-glycero-3-phosphoglycerol (n-C16:1) ⇌ H+ + Hexadecenoate (n-C16:1) + Glycerophosphoglycerol  (cytosol)
   Genes: Oleispira_sp._MAG_03__testmultiplegenomes.RAST.CDS.2636 or Oleispira_sp._MAG_03__testmultiplegenomes.RAST.CDS.3341

159. Lysophospholipase L2 2 acylglycerophosphoglycerol n C18 0 (R_rxn08850), EC 3.1.1.5
   H2O + 2-Acyl-sn-glycero-3-phosphoglycerol (n-C18:0) ⇌ H+ + Octadecanoate (n-C18:0) + Glycerophosphoglycerol  (cytosol)
   Genes: Oleispira_sp._MAG_03__testmultiplegenomes.RAST.CDS.2636 or Oleispira_sp._MAG_03__testmultiplegenomes.RAST.CDS.3341

160. Lysophospholipase L2 2 acylglycerophosphoglycerol n C18 1 (R_rxn08851), EC 3.1.1.5
   H2O + 2-Acyl-sn-glycero-3-phosphoglycerol (n-C18:1) ⇌ H+ + Octadecenoate (n-C18:1) + Glycerophosphoglycerol  (cytosol)
   Genes: Oleispira_sp._MAG_03__testmultiplegenomes.RAST.CDS.2636 or Oleispira_sp._MAG_03__testmultiplegenomes.RAST.CDS.3341

161. 2 acyl glycerophospho ethanolamine acyltransferase n C18 1 (R_rxn07952), EC 2.3.1.40
   ATP + Octadecenoate (n-C18:1) + 2-Acyl-sn-glycero-3-phosphoethanolamine (n-C18:1) → H+ + Diphosphate + AMP + Phosphatidylethanolamine (dioctadec-11-enoyl, n-C18:1)  (cytosol)
   Genes: Oleispira_sp._MAG_03__testmultiplegenomes.RAST.CDS.315

162. 2 acyl glycerophospho glycerol acyltransferase n C18 1 (R_rxn07966), EC 2.3.1.40
   ATP + Octadecenoate (n-C18:1) + 2-Acyl-sn-glycero-3-phosphoglycerol (n-C18:1) → H+ + Diphosphate + AMP + Phosphatidylglycerol (dioctadec-11-enoyl, n-C18:1)  (cytosol)
   Genes: Oleispira_sp._MAG_03__testmultiplegenomes.RAST.CDS.315

163. Lysophospholipase L1 2 acylglycerophosphotidate n C18 1 periplasm (R_rxn08802), EC 3.1.1.5
   H2O + 1-octadec-11-enoyl-sn-glycerol 3-phosphate ⇌ 2 H+ + Glycerol 3-phosphate + Octadecenoate (n-C18:1)  (cytosol)
   Genes: Oleispira_sp._MAG_03__testmultiplegenomes.RAST.CDS.3341 or Oleispira_sp._MAG_03__testmultiplegenomes.RAST.CDS.2636

164. glycerol 3 phosphate acyltransferase C16 1 (R_rxn08550), EC 2.3.1.15
   2 H+ + Glycerol 3-phosphate + Cis-hexadec-9-enoyl-[acyl-carrier protein] (n-C16:1) → ACP + 1-hexadec-9-enoyl-sn-glycerol 3-phosphate  (cytosol)
   Genes: Oleispira_sp._MAG_03__testmultiplegenomes.RAST.CDS.2869

165. Lysophospholipase L1 2 acylglycerophosphotidate n C16 1 periplasm (R_rxn08800), EC 3.1.1.5
   H2O + 1-hexadec-9-enoyl-sn-glycerol 3-phosphate ⇌ 2 H+ + Glycerol 3-phosphate + Hexadecenoate (n-C16:1)  (cytosol)
   Genes: Oleispira_sp._MAG_03__testmultiplegenomes.RAST.CDS.3341 or Oleispira_sp._MAG_03__testmultiplegenomes.RAST.CDS.2636

166. glycerol 3 phosphate acyltransferase C18 0 (R_rxn08551), EC 2.3.1.15
   H+ + Glycerol 3-phosphate + Octadecanoyl-ACP (n-C18:0ACP) → ACP + 1-octadecanoyl-sn-glycerol 3-phosphate  (cytosol)
   Genes: Oleispira_sp._MAG_03__testmultiplegenomes.RAST.CDS.2869

167. Lysophospholipase L1 2 acylglycerophosphotidate n C18 0 periplasm (R_rxn08801), EC 3.1.1.5
   H2O + 1-octadecanoyl-sn-glycerol 3-phosphate ⇌ H+ + Glycerol 3-phosphate + Octadecanoate (n-C18:0)  (cytosol)
   Genes: Oleispira_sp._MAG_03__testmultiplegenomes.RAST.CDS.2636 or Oleispira_sp._MAG_03__testmultiplegenomes.RAST.CDS.3341

168. glycerol 3 phosphate acyltransferase C18 1 (R_rxn08552), EC 2.3.1.15
   2 H+ + Glycerol 3-phosphate + Cis-octadec-11-enoyl-[acyl-carrier protein] (n-C18:1) → ACP + 1-octadec-11-enoyl-sn-glycerol 3-phosphate  (cytosol)
   Genes: Oleispira_sp._MAG_03__testmultiplegenomes.RAST.CDS.2869

169. 1 octadec 7 enoyl sn glycerol 3 phosphate O acyltransferase n C18 1 (R_rxn08089), EC 2.3.1.51
   H+ + 1-octadec-11-enoyl-sn-glycerol 3-phosphate + Cis-octadec-11-enoyl-[acyl-carrier protein] (n-C18:1) → ACP + 1,2-dioctadec-11-enoyl-sn-glycerol 3-phosphate  (cytosol)
   Genes: Oleispira_sp._MAG_03__testmultiplegenomes.RAST.CDS.2313 or (Oleispira_sp._MAG_03__testmultiplegenomes.RAST.CDS.609 or Oleispira_sp._MAG_03__testmultiplegenomes.RAST.CDS.2611)

170. CDP diacylglycerol synthetase n C18 1 (R_rxn08312), EC 2.7.7.41
   CTP + 1,2-dioctadec-11-enoyl-sn-glycerol 3-phosphate → H+ + Diphosphate + CDP-1,2-dioctadec-11-enoylglycerol  (cytosol)
   Genes: Oleispira_sp._MAG_03__testmultiplegenomes.RAST.CDS.1864 or Oleispira_sp._MAG_03__testmultiplegenomes.RAST.CDS.1511

171. Phosphatidylglycerol synthase n C18 1 (R_rxn09114), EC 2.7.8.5
   Glycerol 3-phosphate + CDP-1,2-dioctadec-11-enoylglycerol ⇌ CMP + Phosphatidylglycerophosphate (dioctadec-11-enoyl, n-C18:1)  (cytosol)
   Genes: Oleispira_sp._MAG_03__testmultiplegenomes.RAST.CDS.1137

172. phosphatidylglycerol phosphate phosphatase periplasm n C18 1 (R_rxn09107), EC 3.1.3.27
   H2O + Phosphatidylglycerophosphate (dioctadec-11-enoyl, n-C18:1) → H+ + Phosphate + Phosphatidylglycerol (dioctadec-11-enoyl, n-C18:1)  (cytosol)
   Genes: Oleispira_sp._MAG_03__testmultiplegenomes.RAST.CDS.1626

173. Phosphatidylserine syntase n C18 1 (R_rxn09211), EC 2.7.8.8
   L-Serine + CDP-1,2-dioctadec-11-enoylglycerol → 2 H+ + CMP + Phosphatidylserine (dioctadec-11-enoyl, n-C18:1)  (cytosol)
   Genes: Oleispira_sp._MAG_03__testmultiplegenomes.RAST.CDS.18 or Oleispira_sp._MAG_03__testmultiplegenomes.RAST.CDS.1795

174. Phosphatidylserine decarboxylase n C18 1 (R_rxn09203), EC 4.1.1.65
   2 H+ + Phosphatidylserine (dioctadec-11-enoyl, n-C18:1) → CO2 + Phosphatidylethanolamine (dioctadec-11-enoyl, n-C18:1)  (cytosol)
   Genes: Oleispira_sp._MAG_03__testmultiplegenomes.RAST.CDS.1714

175. glycerol 3 phosphate dehydrogenase menaquinone 8 (R_rxn08557), EC 1.1.99.5
   Glycerol 3-phosphate + Menaquinone 8 → Dihydroxyacetone phosphate + Menaquinol 8  (cytosol)
   Genes: Oleispira_sp._MAG_03__testmultiplegenomes.RAST.CDS.2533

176. Glycerone phosphate phosphohydrolase (R_rxn00743), EC 3.1.3.1, 3.1.3.2
   H2O + Dihydroxyacetone phosphate → Phosphate + Dihydroxyacetone  (cytosol)
   Genes: Oleispira_sp._MAG_03__testmultiplegenomes.RAST.CDS.2692 or Oleispira_sp._MAG_03__testmultiplegenomes.RAST.CDS.1880 or Oleispira_sp._MAG_03__testmultiplegenomes.RAST.CDS.1881 or Oleispira_sp._MAG_03__testmultiplegenomes.RAST.CDS.2510 or Oleispira_sp._MAG_03__testmultiplegenomes.RAST.CDS.2012

177. fumarate reductase (R_rxn08527), EC 1.3.99.1
   Fumarate + Menaquinol 8 ⇌ Succinate + Menaquinone 8  (cytosol)
   Genes: Oleispira_sp._MAG_03__testmultiplegenomes.RAST.CDS.852 and Oleispira_sp._MAG_03__testmultiplegenomes.RAST.CDS.851

178. dihydroorotic acid menaquinone 8 (R_rxn08336), EC 1.3.3.1
   dhor_S + Menaquinone 8 → Orotate + Menaquinol 8  (cytosol)
   Genes: Oleispira_sp._MAG_03__testmultiplegenomes.RAST.CDS.722

179. Malate dehydrogenase menaquinone 8 as acceptor (R_rxn08901), EC 1.1.99.16
   L-Malate + Menaquinone 8 → Oxaloacetate + Menaquinol 8  (cytosol)
   Genes: Oleispira_sp._MAG_03__testmultiplegenomes.RAST.CDS.771 or Oleispira_sp._MAG_03__testmultiplegenomes.RAST.CDS.1597

180. NADH dehydrogenase menaquinone 8 0 protons (R_rxn08971), EC 1.6.5.3
   H+ + NADH + Menaquinone 8 → NAD+ + Menaquinol 8  (cytosol)
   Genes: Oleispira_sp._MAG_03__testmultiplegenomes.RAST.CDS.2918

181. fumarate reductase (R_rxn08528), EC 1.3.99.1
   Fumarate + 2-Demethylmenaquinol 8 ⇌ Succinate + 2-Demethylmenaquinone 8  (cytosol)
   Genes: Oleispira_sp._MAG_03__testmultiplegenomes.RAST.CDS.852 and Oleispira_sp._MAG_03__testmultiplegenomes.RAST.CDS.851

182. quinone reductase (R_rxn08976), EC 1.6.5.2, 1.6.5.3
   H+ + NADH + 2-Demethylmenaquinone 8 → NAD+ + 2-Demethylmenaquinol 8  (cytosol)
   Genes: Oleispira_sp._MAG_03__testmultiplegenomes.RAST.CDS.2918

183. S adenosylmethione 2 demethylmenaquinone methyltransferase (R_rxn10094)
   S-Adenosyl-L-methionine + 2-Demethylmenaquinone 8 → H+ + S-Adenosyl-L-homocysteine + Menaquinone 8  (cytosol)
   Genes: unknown gene

184. Glycerophosphodiester phosphodiesterase Glycerophosphoserine (R_rxn08668), EC 3.1.4.46
   H2O + Glycerophosphoserine ⇌ H+ + L-Serine + Glycerol 3-phosphate  (cytosol)
   Genes: Oleispira_sp._MAG_03__testmultiplegenomes.RAST.CDS.313 or Oleispira_sp._MAG_03__testmultiplegenomes.RAST.CDS.3312

185. Lysophospholipase L1 2 acylglycerophosphotidate n C16 0 periplasm (R_rxn08799), EC 3.1.1.5
   H2O + 1-hexadecanoyl-sn-glycerol 3-phosphate ⇌ 2 H+ + Glycerol 3-phosphate + Hexadecanoate (n-C16:0)  (cytosol)
   Genes: Oleispira_sp._MAG_03__testmultiplegenomes.RAST.CDS.2636 or Oleispira_sp._MAG_03__testmultiplegenomes.RAST.CDS.3341

186. Lysophospholipase L2 2 acylglycerophosphotidate n C14 0 (R_rxn08818), EC 3.1.1.5
   H2O + 2-tetradecanoyl-sn-glycerol 3-phosphate ⇌ 2 H+ + Glycerol 3-phosphate + Tetradecanoate (n-C14:0)  (cytosol)
   Genes: Oleispira_sp._MAG_03__testmultiplegenomes.RAST.CDS.3341 or Oleispira_sp._MAG_03__testmultiplegenomes.RAST.CDS.2636

187. Lysophospholipase L2 2 acylglycerophosphotidate n C16 0 (R_rxn08820), EC 3.1.1.5
   H2O + 2-hexadecanoyl-sn-glycerol 3-phosphate ⇌ 2 H+ + Glycerol 3-phosphate + Hexadecanoate (n-C16:0)  (cytosol)
   Genes: Oleispira_sp._MAG_03__testmultiplegenomes.RAST.CDS.3341 or Oleispira_sp._MAG_03__testmultiplegenomes.RAST.CDS.2636

188. Lysophospholipase L2 2 acylglycerophosphotidate n C16 1 (R_rxn08821), EC 3.1.1.5
   H2O + 2-hexadec-9-enoyl-sn-glycerol 3-phosphate ⇌ 2 H+ + Glycerol 3-phosphate + Hexadecenoate (n-C16:1)  (cytosol)
   Genes: Oleispira_sp._MAG_03__testmultiplegenomes.RAST.CDS.2636 or Oleispira_sp._MAG_03__testmultiplegenomes.RAST.CDS.3341

189. Lysophospholipase L2 2 acylglycerophosphotidate n C18 0 (R_rxn08822), EC 3.1.1.5
   H2O + 2-octadecanoyl-sn-glycerol 3-phosphate ⇌ 2 H+ + Glycerol 3-phosphate + Octadecanoate (n-C18:0)  (cytosol)
   Genes: Oleispira_sp._MAG_03__testmultiplegenomes.RAST.CDS.2636 or Oleispira_sp._MAG_03__testmultiplegenomes.RAST.CDS.3341

190. Lysophospholipase L2 2 acylglycerophosphotidate n C18 1 (R_rxn08823), EC 3.1.1.5
   H2O + 2-octadec-11-enoyl-sn-glycerol 3-phosphate ⇌ 2 H+ + Glycerol 3-phosphate + Octadecenoate (n-C18:1)  (cytosol)
   Genes: Oleispira_sp._MAG_03__testmultiplegenomes.RAST.CDS.3341 or Oleispira_sp._MAG_03__testmultiplegenomes.RAST.CDS.2636

191. Phosphatidylglycerol synthase n C14 1 (R_rxn09110), EC 2.7.8.5
   Glycerol 3-phosphate + CDP-1,2-ditetradec-7-enoylglycerol ⇌ CMP + Phosphatidylglycerophosphate (ditetradec-7-enoyl, n-C14:1)  (cytosol)
   Genes: Oleispira_sp._MAG_03__testmultiplegenomes.RAST.CDS.1137

192. phosphatidylglycerol phosphate phosphatase periplasm n C14 1 (R_rxn09103), EC 3.1.3.27
   H2O + Phosphatidylglycerophosphate (ditetradec-7-enoyl, n-C14:1) → H+ + Phosphate + Phosphatidylglycerol (ditetradec-7-enoyl, n-C14:1)  (cytosol)
   Genes: Oleispira_sp._MAG_03__testmultiplegenomes.RAST.CDS.1626

193. Phosphatidylglycerol synthase n C16 1 (R_rxn09112), EC 2.7.8.5
   Glycerol 3-phosphate + CDP-1,2-dihexadec-9-enoylglycerol ⇌ CMP + Phosphatidylglycerophosphate (dihexadec-9-enoyl, n-C16:1)  (cytosol)
   Genes: Oleispira_sp._MAG_03__testmultiplegenomes.RAST.CDS.1137

194. phosphatidylglycerol phosphate phosphatase periplasm n C16 1 (R_rxn09105), EC 3.1.3.27
   H2O + Phosphatidylglycerophosphate (dihexadec-9-enoyl, n-C16:1) → H+ + Phosphate + Phosphatidylglycerol (dihexadec-9-enoyl, n-C16:1)  (cytosol)
   Genes: Oleispira_sp._MAG_03__testmultiplegenomes.RAST.CDS.1626

195. Phosphatidylglycerol synthase n C18 0 (R_rxn09113), EC 2.7.8.5
   Glycerol 3-phosphate + CDP-1,2-dioctadecanoylglycerol ⇌ CMP + Phosphatidylglycerophosphate (dioctadecanoyl, n-C18:0)  (cytosol)
   Genes: Oleispira_sp._MAG_03__testmultiplegenomes.RAST.CDS.1137

196. phosphatidylglycerol phosphate phosphatase periplasm n C18 0 (R_rxn09106), EC 3.1.3.27
   H2O + Phosphatidylglycerophosphate (dioctadecanoyl, n-C18:0) → H+ + Phosphate + Phosphatidylglycerol (dioctadecanoyl, n-C18:0)  (cytosol)
   Genes: Oleispira_sp._MAG_03__testmultiplegenomes.RAST.CDS.1626

197. stearoyl cardiolipin synthase (R_rxn10336)
   2 Phosphatidylglycerol (dioctadecanoyl, n-C18:0) → Glycerol + Cardiolipin (tetraoctadecanoyl, n-C18:0)  (cytosol)
   Genes: unknown gene

198. glycerol 3 phosphate acyl coa acyltransferase 16 0 (R_rxn10202), EC 2.3.1.15
   H+ + Glycerol 3-phosphate + Palmitoyl-CoA (n-C16:0CoA) → CoA + 1-hexadecanoyl-sn-glycerol 3-phosphate  (cytosol)
   Genes: Oleispira_sp._MAG_03__testmultiplegenomes.RAST.CDS.2869

199. palmitoyl 1 acylglycerol 3 phosphate O acyltransferase (R_rxn10211), EC 2.3.1.51
   Palmitoyl-CoA (n-C16:0CoA) + 1-hexadecanoyl-sn-glycerol 3-phosphate → CoA + 1,2-dihexadecanoyl-sn-glycerol 3-phosphate  (cytosol)
   Genes: Oleispira_sp._MAG_03__testmultiplegenomes.RAST.CDS.2611 or Oleispira_sp._MAG_03__testmultiplegenomes.RAST.CDS.609

200. myristoyl glycerol 3 phosphate O acyltransferase (R_rxn10203), EC 2.3.1.15
   Glycerol 3-phosphate + Tetradecanoyl-CoA (n-C14:0CoA) → CoA + 1-tetradecanoyl-sn-glycerol 3-phosphate  (cytosol)
   Genes: Oleispira_sp._MAG_03__testmultiplegenomes.RAST.CDS.2869

201. myristoyl 1 acylglycerol 3 phosphate O acyltransferase (R_rxn10212), EC 2.3.1.51
   H+ + Tetradecanoyl-CoA (n-C14:0CoA) + 1-tetradecanoyl-sn-glycerol 3-phosphate → CoA + 1,2-ditetradecanoyl-sn-glycerol 3-phosphate  (cytosol)
   Genes: Oleispira_sp._MAG_03__testmultiplegenomes.RAST.CDS.2611 or Oleispira_sp._MAG_03__testmultiplegenomes.RAST.CDS.609

202. Lysophospholipase L2 2 acylglycerophosphoethanolamine n C18 1 (R_rxn08844), EC 3.1.1.5
   H2O + 2-Acyl-sn-glycero-3-phosphoethanolamine (n-C18:1) ⇌ H+ + Sn-Glycero-3-phosphoethanolamine + Octadecenoate (n-C18:1)  (cytosol)
   Genes: Oleispira_sp._MAG_03__testmultiplegenomes.RAST.CDS.3341 or Oleispira_sp._MAG_03__testmultiplegenomes.RAST.CDS.2636

203. Lysophospholipase L1 2 acylglycerophosphoethanolamine n C14 0 periplasm (R_rxn08804), EC 3.1.1.5
   H2O + 1-Acyl-sn-glycero-3-phosphoethanolamine (n-C14:0) ⇌ H+ + Sn-Glycero-3-phosphoethanolamine + Tetradecanoate (n-C14:0)  (cytosol)
   Genes: Oleispira_sp._MAG_03__testmultiplegenomes.RAST.CDS.3341 or Oleispira_sp._MAG_03__testmultiplegenomes.RAST.CDS.2636

204. Lysophospholipase L1 2 acylglycerophosphoethanolamine n C14 1 periplasm (R_rxn08805), EC 3.1.1.5
   H2O + 1-Acyl-sn-glycero-3-phosphoethanolamine (n-C14:1) ⇌ H+ + Sn-Glycero-3-phosphoethanolamine + Tetradecenoate (n-C14:1)  (cytosol)
   Genes: Oleispira_sp._MAG_03__testmultiplegenomes.RAST.CDS.3341 or Oleispira_sp._MAG_03__testmultiplegenomes.RAST.CDS.2636

205. Lysophospholipase L1 2 acylglycerophosphoethanolamine n C16 0 periplasm (R_rxn08806), EC 3.1.1.5
   H2O + 1-Acyl-sn-glycero-3-phosphoethanolamine (n-C16:0) ⇌ H+ + Hexadecanoate (n-C16:0) + Sn-Glycero-3-phosphoethanolamine  (cytosol)
   Genes: Oleispira_sp._MAG_03__testmultiplegenomes.RAST.CDS.3341 or Oleispira_sp._MAG_03__testmultiplegenomes.RAST.CDS.2636

206. Lysophospholipase L1 2 acylglycerophosphoethanolamine n C16 1 periplasm (R_rxn08807), EC 3.1.1.5
   H2O + 1-Acyl-sn-glycero-3-phosphoethanolamine (n-C16:1) ⇌ H+ + Sn-Glycero-3-phosphoethanolamine + Hexadecenoate (n-C16:1)  (cytosol)
   Genes: Oleispira_sp._MAG_03__testmultiplegenomes.RAST.CDS.3341 or Oleispira_sp._MAG_03__testmultiplegenomes.RAST.CDS.2636

207. Lysophospholipase L2 2 acylglycerophosphoethanolamine n C14 0 (R_rxn08839), EC 3.1.1.5
   H2O + 2-Acyl-sn-glycero-3-phosphoethanolamine (n-C14:0) ⇌ H+ + Sn-Glycero-3-phosphoethanolamine + Tetradecanoate (n-C14:0)  (cytosol)
   Genes: Oleispira_sp._MAG_03__testmultiplegenomes.RAST.CDS.2636 or Oleispira_sp._MAG_03__testmultiplegenomes.RAST.CDS.3341

208. Lysophospholipase L2 2 acylglycerophosphoethanolamine n C16 0 (R_rxn08841), EC 3.1.1.5
   H2O + 2-Acyl-sn-glycero-3-phosphoethanolamine (n-C16:0) ⇌ H+ + Hexadecanoate (n-C16:0) + Sn-Glycero-3-phosphoethanolamine  (cytosol)
   Genes: Oleispira_sp._MAG_03__testmultiplegenomes.RAST.CDS.2636 or Oleispira_sp._MAG_03__testmultiplegenomes.RAST.CDS.3341

209. Lysophospholipase L2 2 acylglycerophosphoethanolamine n C16 1 (R_rxn08842), EC 3.1.1.5
   H2O + 2-Acyl-sn-glycero-3-phosphoethanolamine (n-C16:1) ⇌ H+ + Sn-Glycero-3-phosphoethanolamine + Hexadecenoate (n-C16:1)  (cytosol)
   Genes: Oleispira_sp._MAG_03__testmultiplegenomes.RAST.CDS.2636 or Oleispira_sp._MAG_03__testmultiplegenomes.RAST.CDS.3341

210. Lysophospholipase L2 2 acylglycerophosphoethanolamine n C18 0 (R_rxn08843), EC 3.1.1.5
   H2O + 2-Acyl-sn-glycero-3-phosphoethanolamine (n-C18:0) ⇌ H+ + Sn-Glycero-3-phosphoethanolamine + Octadecanoate (n-C18:0)  (cytosol)
   Genes: Oleispira_sp._MAG_03__testmultiplegenomes.RAST.CDS.2636 or Oleispira_sp._MAG_03__testmultiplegenomes.RAST.CDS.3341

211. 2 acyl glycerophospho ethanolamine acyltransferase n C18 0 (R_rxn07951), EC 2.3.1.40
   ATP + Octadecanoate (n-C18:0) + 2-Acyl-sn-glycero-3-phosphoethanolamine (n-C18:0) → H+ + Diphosphate + AMP + Phosphatidylethanolamine (dioctadecanoyl, n-C18:0)  (cytosol)
   Genes: Oleispira_sp._MAG_03__testmultiplegenomes.RAST.CDS.315

212. 2 acyl glycerophospho glycerol acyltransferase n C18 0 (R_rxn07965), EC 2.3.1.40
   ATP + Octadecanoate (n-C18:0) + 2-Acyl-sn-glycero-3-phosphoglycerol (n-C18:0) → H+ + Diphosphate + AMP + Phosphatidylglycerol (dioctadecanoyl, n-C18:0)  (cytosol)
   Genes: Oleispira_sp._MAG_03__testmultiplegenomes.RAST.CDS.315

213. Phospholipase A1 phosphatidate n C18 0 periplasm (R_rxn09128), EC 3.1.1.32
   H2O + 1,2-dioctadecanoyl-sn-glycerol 3-phosphate ⇌ H+ + Octadecanoate (n-C18:0) + 2-octadecanoyl-sn-glycerol 3-phosphate  (cytosol)
   Genes: Oleispira_sp._MAG_03__testmultiplegenomes.RAST.CDS.1930

214. 2 acyl glycerophospho glycerol acyltransferase n C16 1 (R_rxn07964), EC 2.3.1.40
   ATP + Hexadecenoate (n-C16:1) + 2-Acyl-sn-glycero-3-phosphoglycerol (n-C16:1) → H+ + Diphosphate + AMP + Phosphatidylglycerol (dihexadec-9-enoyl, n-C16:1)  (cytosol)
   Genes: Oleispira_sp._MAG_03__testmultiplegenomes.RAST.CDS.315

215. fatty acid CoA ligase hexadecenoate peroxisomal (R_rxn09450)
   ATP + CoA + Hexadecenoate (n-C16:1) → Diphosphate + AMP + Hexadecenoyl-CoA (n-C16:1CoA)  (cytosol)
   Genes: Oleispira_sp._MAG_03__testmultiplegenomes.RAST.CDS.3188 or Oleispira_sp._MAG_03__testmultiplegenomes.RAST.CDS.3343 or Oleispira_sp._MAG_03__testmultiplegenomes.RAST.CDS.1347 or Oleispira_sp._MAG_03__testmultiplegenomes.RAST.CDS.178

216. 2 acyl glycerophospho ethanolamine acyltransferase n C16 0 (R_rxn07949), EC 2.3.1.40
   ATP + Hexadecanoate (n-C16:0) + 2-Acyl-sn-glycero-3-phosphoethanolamine (n-C16:0) → H+ + Diphosphate + AMP + Phosphatidylethanolamine (dihexadecanoyl, n-C16:0)  (cytosol)
   Genes: Oleispira_sp._MAG_03__testmultiplegenomes.RAST.CDS.315

217. apolipoprotein N acyltransferase phosphatidylethanolamine periplasm (R_rxn08119)
   Phosphatidylethanolamine (dihexadecanoyl, n-C16:0) + alipp ⇌ H+ + 2-Acyl-sn-glycero-3-phosphoethanolamine (n-C16:0) + lipp  (cytosol)
   Genes: Oleispira_sp._MAG_03__testmultiplegenomes.RAST.CDS.3361